One subsystem of Gut microbiome atlas model msp_0598, a genome-scale metabolic model of Prevotella sp. CAG:1092 (metagenomic species pangenome msp_0598): 6 reactions.
The model file names no subsystems; reactions are grouped by the subsystem or pathway that their identifiers have in BiGG, VMH, KEGG or MetaCyc, so a group may be only a fragment of its pathway.

- H2O + LacCer -> beta D-Galactose + Glucocerebroside in the cytosol. beta-D-Galactosyl-1,4-beta-D-glucosylceramide galactohydrolase (EC 3.2.1.23), no gene assigned.
- H2O + Glucocerebroside -> D-Glucose + Ceramide in the cytosol. D-Glucosyl-N-acylsphingosine glucohydrolase (EC 3.2.1.45), no gene assigned.
- H2O + GM4 -> Neu5Ac + Cerebroside in the cytosol. Acylneuraminyl hydrolase (EC 3.2.1.18), no gene assigned.
- H2O + Sulfatide -> Sulfate + H+ + Cerebroside in the cytosol. Sulfatide sulfohydrolase (EC 3.1.6.1, 3.1.6.8), no gene assigned.
- H2O + LacCer -> Galactose + Glucocerebroside in the cytosol. beta-D-Galactosyl-1,4-beta-D-glucosylceramide galactohydrolase (EC 3.2.1.23), no gene assigned.
- H2O + Digalactosylceramide -> Galactose + Cerebroside in the cytosol. Digalactosylceramide galactohydrolase (EC 3.2.1.22), no gene assigned.

Subsystem: Sphingolipid metabolism